# Cardiolipin Biosynthesis CL(11:0/11:0/16:0/i-17:0) (SMP0182580, PW184272)

Organism: Homo sapiens
Category: Metabolite Pathway / Metabolic

## Description
Cardiolipin (CL) is an important component of the inner mitochondrial membrane where it constitutes about 20% of the total lipid composition. It is essential for the optimal function of numerous enzymes that are involved in mitochondrial energy metabolism (Wikipedia). Cardiolipin biosynthesis occurs mainly in the mitochondria, but there also exists an alternative synthesis route for CDP-diacylglycerol that takes place in the endoplasmic reticulum. This second route may supplement this pathway. All membrane-localized enzymes are coloured dark green in the image. First, dihydroxyacetone phosphate (or glycerone phosphate) from glycolysis is used by the cytosolic enzyme glycerol-3-phosphate dehydrogenase [NAD(+)] to synthesize sn-glycerol 3-phosphate. Second, the mitochondrial outer membrane enzyme glycerol-3-phosphate acyltransferase esterifies an acyl-group to the sn-1 position of sn-glycerol 3-phosphate to form 1-acyl-sn-glycerol 3-phosphate (lysophosphatidic acid or LPA). Third, the enzyme 1-acyl-sn-glycerol-3-phosphate acyltransferase converts LPA into phosphatidic acid (PA or 1,2-diacyl-sn-glycerol 3-phosphate) by esterifying an acyl-group to the sn-2 position of the glycerol backbone. PA is then transferred to the inner mitochondrial membrane to continue cardiolipin synthesis. Fourth, magnesium-dependent phosphatidate cytidylyltransferase catalyzes the conversion of PA into CDP-diacylglycerol. Fifth, CDP-diacylglycerol--glycerol-3-phosphate 3-phosphatidyltransferase synthesizes phosphatidylglycerophosphate (PGP). Sixth, phosphatidylglycerophosphatase and protein-tyrosine phosphatase dephosphorylates PGP to form phosphatidylglycerol (PG). Last, cardiolipin synthase catalyzes the synthesis of cardiolipin by transferring a phosphatidyl group from a second CDP-diacylglycerol to PG. It requires a divalent metal cation cofactor.

## Reactions among these elements
1. Dihydroxyacetone phosphate + NADH => Glycerol 3-phosphate + NAD; enzyme: Glycerol-3-phosphate dehydrogenase [NAD(+)], cytoplasmic (GPD1)

## Proteins
Glycerol-3-phosphate dehydrogenase [NAD(+)], cytoplasmic (GPD1, P21695); 1-Acyl-sn-glycerol-3-phosphate acyltransferase epsilon (AGPAT5, Q9NUQ2); Phosphatidate cytidylyltransferase 2 (CDS2, O95674); CDP-diacylglycerol--glycerol-3-phosphate 3-phosphatidyltransferase, mitochondrial (PGS1, Q32NB8); Phosphatidylglycerophosphatase and protein-tyrosine phosphatase 1 (PTPMT1, Q8WUK0); Cardiolipin synthase (CRLS1, Q9UJA2); Glycerol-3-phosphate acyltransferase

## Genes in the diagram
GPAM

## Metabolites
Coenzyme A; Cytidine monophosphate; Cytidine triphosphate; Dihydroxyacetone phosphate; Glycerol 3-phosphate; Hydrogen Ion; NAD; NADH; PG(16:0/16:0); Phosphate; Pyrophosphate; Undecanoyl-CoA; Water

## References
PMID 16678169, PMID 21173190, PMID 22409430, PMID 16460752, PMID 24549054, PMID 7772607, PMID 14702039, PMID 17974005